Biosynthesis of secondary metabolites - Serratia nematodiphila (part 3 of 3)
KEGG pathway snem01110
Organism: Serratia nematodiphila (Prokaryotes > Bacteria > Enterobacteria > Serratia)
Derived from the reference map by orthology, which does not show that the pathway is active here.

Further reactions
  1,2-Diacyl-sn-glycerol <=> Phosphatidate. ATP + 1,2-Diacyl-sn-glycerol <=> ADP + Phosphatidate (R02240, EC 2.7.1.107). Catalysed by diacylglycerol kinase (ATP): NLX84_16325, NLX84_22675.
  Phosphatidylcholine <=> (9Z,12Z,15Z)-Octadecatrienoic acid. Phosphatidylcholine + H2O <=> 1-Acyl-sn-glycero-3-phosphocholine + (9Z,12Z,15Z)-Octadecatrienoic acid (R07859, EC 3.1.1.4). Catalysed by phospholipase A1/A2: pldA (NLX84_00715).
  Phosphatidylcholine <=> (9Z,12Z,15Z)-Octadecatrienoic acid. Phosphatidylcholine + H2O <=> 2-Acyl-sn-glycero-3-phosphocholine + (9Z,12Z,15Z)-Octadecatrienoic acid (R07860, EC 3.1.1.32). Catalysed by phospholipase A1/A2: pldA.
  Phosphatidylethanolamine <=> 1,2-Diacyl-sn-glycerol. Phosphatidylethanolamine + H2O <=> 1,2-Diacyl-sn-glycerol + Ethanolamine phosphate (R02052, EC 3.1.4.3). Catalysed by phospholipase C: NLX84_21495.
  ADP <=> ATP. ATP + NDP <=> ADP + Nucleoside triphosphate (R00331, EC 2.7.4.6). Catalysed by nucleoside-diphosphate kinase: ndk (NLX84_18675).
  L-Glutamate 5-semialdehyde <=> L-Glutamyl 5-phosphate. L-Glutamate 5-semialdehyde + Orthophosphate + NADP+ <=> L-Glutamyl 5-phosphate + NADPH + H+ (R03313, EC 1.2.1.41). Catalysed by glutamate-5-semialdehyde dehydrogenase: proA (NLX84_04315).
  N-Acetyl-L-glutamate 5-semialdehyde <=> N-Acetyl-L-glutamate 5-phosphate. N-Acetyl-L-glutamate 5-semialdehyde + Orthophosphate + NADP+ <=> N-Acetyl-L-glutamate 5-phosphate + NADPH + H+ (R03443, EC 1.2.1.38). Catalysed by N-acetyl-gamma-glutamyl-phosphate reductase: argC (NLX84_24230).
  L-Ornithine <=> Putrescine. L-Ornithine <=> Putrescine + CO2 (R00670, EC 4.1.1.17). Catalysed by ornithine decarboxylase: speF (NLX84_02060), speF (NLX84_21060).
  sn-Glycerol 3-phosphate <=> Glycerone phosphate. sn-Glycerol 3-phosphate + NAD+ <=> Glycerone phosphate + NADH + H+ (R00842, EC 1.1.1.94). Catalysed by glycerol-3-phosphate dehydrogenase (NAD(P)+): gpsA (NLX84_24405).
  sn-Glycerol 3-phosphate <=> Glycerone phosphate. sn-Glycerol 3-phosphate + NADP+ <=> Glycerone phosphate + NADPH + H+ (R00844, EC 1.1.1.94). Catalysed by glycerol-3-phosphate dehydrogenase (NAD(P)+): gpsA.
  sn-Glycerol 3-phosphate <=> Glycerone phosphate. sn-Glycerol 3-phosphate + FAD <=> Glycerone phosphate + FADH2 (R00848, EC 1.1.5.3). Catalysed by glycerol-3-phosphate dehydrogenase: glpA (NLX84_00755), glpD (NLX84_23565); glycerol-3-phosphate dehydrogenase subunit C: glpC (NLX84_00765).
  sn-Glycerol 3-phosphate <=> 1-Acyl-sn-glycerol 3-phosphate. sn-Glycerol 3-phosphate + Acyl-CoA <=> 1-Acyl-sn-glycerol 3-phosphate + CoA (R00851, EC 2.3.1.15). Catalysed by glycerol-3-phosphate O-acyltransferase: plsB (NLX84_22680).
  sn-Glycerol 3-phosphate <=> 1-Acyl-sn-glycerol 3-phosphate. Acyl phosphate + sn-Glycerol 3-phosphate <=> 1-Acyl-sn-glycerol 3-phosphate + Orthophosphate (R12241, EC 2.3.1.275). Catalysed by acyl phosphate:glycerol-3-phosphate acyltransferase: plsY (NLX84_21790).
  D-Ribulose 5-phosphate <=> D-Xylulose 5-phosphate (R01529, EC 5.1.3.1). Catalysed by ribulose-phosphate 3-epimerase: rpe (NLX84_23375).
  2-Polyprenyl-6-methoxyphenol <=> 2-Polyprenyl-6-methoxy-1,4-benzoquinone. 2-Polyprenyl-6-methoxyphenol + Oxygen <=> 2-Polyprenyl-6-methoxy-1,4-benzoquinone + H2O (R08773, EC 1.14.13.-). Catalysed by 2-octaprenyl-6-methoxyphenol hydroxylase: ubiH.
  2-Polyprenyl-6-methoxy-1,4-benzoquinone <=> 2-Polyprenyl-3-methyl-6-methoxy-1,4-benzoquinone. 2-Polyprenyl-6-methoxy-1,4-benzoquinone + S-Adenosyl-L-methionine <=> 2-Polyprenyl-3-methyl-6-methoxy-1,4-benzoquinone + S-Adenosyl-L-homocysteine (R08774). Catalysed by demethylmenaquinone methyltransferase / 2-methoxy-6-polyprenyl-1,4-benzoquinol methylase: ubiE.
  2-Polyprenyl-3-methyl-6-methoxy-1,4-benzoquinone <=> 2-Polyprenyl-3-methyl-5-hydroxy-6-methoxy-1,4-benzoquinone. 2-Polyprenyl-3-methyl-6-methoxy-1,4-benzoquinone + Reduced acceptor + Oxygen <=> 2-Polyprenyl-3-methyl-5-hydroxy-6-methoxy-1,4-benzoquinone + Acceptor + H2O (R08775, EC 1.14.13.-). Catalysed by 3-demethoxyubiquinol 3-hydroxylase: ubiF.
  D-Fructose 6-phosphate <=> D-Fructose 1,6-bisphosphate. ATP + D-Fructose 6-phosphate <=> ADP + D-Fructose 1,6-bisphosphate (R00756, EC 2.7.1.11). Catalysed by 6-phosphofructokinase 1: pfkA (NLX84_24360).
  D-Fructose 1,6-bisphosphate <=> Glycerone phosphate + D-Glyceraldehyde 3-phosphate (R01068, EC 4.1.2.13). Catalysed by fructose-bisphosphate aldolase, class II: fbaA (NLX84_20580); fructose-bisphosphate aldolase, class I: fbaB (NLX84_18440).
  D-Glyceraldehyde 3-phosphate <=> Glycerone phosphate (R01015, EC 5.3.1.1). Catalysed by triosephosphate isomerase (TIM): tpiA (NLX84_24350).
  D-Glyceraldehyde 3-phosphate <=> 3-Phospho-D-glyceroyl phosphate. D-Glyceraldehyde 3-phosphate + Orthophosphate + NAD+ <=> 3-Phospho-D-glyceroyl phosphate + NADH + H+ (R01061, EC 1.2.1.12). Catalysed by glyceraldehyde 3-phosphate dehydrogenase (phosphorylating): gapA (NLX84_13820), gap (NLX84_15885).
  D-Glyceraldehyde 3-phosphate + D-Fructose 6-phosphate <=> D-Erythrose 4-phosphate + D-Xylulose 5-phosphate. D-Fructose 6-phosphate + D-Glyceraldehyde 3-phosphate <=> D-Erythrose 4-phosphate + D-Xylulose 5-phosphate (R01067, EC 2.2.1.1). Catalysed by transketolase: NLX84_13395, NLX84_13400, NLX84_17185, NLX84_17190, tkt (NLX84_18105), tkt (NLX84_20635).
  D-Glyceraldehyde 3-phosphate + Sedoheptulose 7-phosphate <=> D-Xylulose 5-phosphate + D-Ribose 5-phosphate. Sedoheptulose 7-phosphate + D-Glyceraldehyde 3-phosphate <=> D-Ribose 5-phosphate + D-Xylulose 5-phosphate (R01641, EC 2.2.1.1). Catalysed by transketolase: NLX84_13395, NLX84_13400, NLX84_17185, NLX84_17190, tkt.
  D-Ribose 5-phosphate <=> 5-Phospho-alpha-D-ribose 1-diphosphate. ATP + D-Ribose 5-phosphate <=> AMP + 5-Phospho-alpha-D-ribose 1-diphosphate (R01049, EC 2.7.6.1). Catalysed by ribose-phosphate pyrophosphokinase: prs (NLX84_10120).
  D-Ribose 5-phosphate <=> D-Ribulose 5-phosphate (R01056, EC 5.3.1.6). Catalysed by ribose 5-phosphate isomerase A: rpiA (NLX84_20455); ribose 5-phosphate isomerase B: rpiB (NLX84_18095).
  D-Glyceraldehyde 3-phosphate + Sedoheptulose 7-phosphate <=> D-Erythrose 4-phosphate + D-Fructose 6-phosphate. Sedoheptulose 7-phosphate + D-Glyceraldehyde 3-phosphate <=> D-Erythrose 4-phosphate + D-Fructose 6-phosphate (R08575, EC 2.2.1.2). Catalysed by transaldolase: tal (NLX84_03140), tal (NLX84_18100).
  D-Fructose 6-phosphate <=> D-Fructose 1,6-bisphosphate. D-Fructose 1,6-bisphosphate + H2O <=> D-Fructose 6-phosphate + Orthophosphate (R00762, EC 3.1.3.11). Catalysed by fructose-1,6-bisphosphatase I: fbp (NLX84_01830).
  2-Oxoadipate <=> Glutaryl-CoA. 2-Oxoadipate + CoA + NAD+ <=> Glutaryl-CoA + CO2 + NADH + H+ (R01933, EC 1.2.1.-). Catalysed by dihydrolipoyl dehydrogenase: lpdA, NLX84_24205; 2-oxoglutarate dehydrogenase E2 component (dihydrolipoamide succinyltransferase): odhB.
  Indole <=> L-Tryptophan. L-Serine + Indole <=> L-Tryptophan + H2O (R00674, EC 4.2.1.20). Catalysed by tryptophan synthase alpha chain: trpA; tryptophan synthase beta chain: trpB.
  S-Adenosyl-L-methionine <=> S-Adenosylmethioninamine. S-Adenosyl-L-methionine + H+ <=> S-Adenosylmethioninamine + CO2 (R00178, EC 4.1.1.50). Catalysed by S-adenosylmethionine decarboxylase: speD (NLX84_20875).
  Shikimate <=> 3-Dehydroshikimate. Shikimate + PQQ <=> 3-Dehydroshikimate + PQQH2 (R02415, EC 1.1.5.8). Catalysed by quinate dehydrogenase (quinone): NLX84_16045.
  Urea <=> Urea-1-carboxylate. ATP + Urea + HCO3- <=> ADP + Orthophosphate + Urea-1-carboxylate (R00774, EC 6.3.4.6). Catalysed by urea/guanidine carboxylase: uca (NLX84_06985).
  Urea-1-carboxylate <=> CO2. Urea-1-carboxylate + H2O <=> 2 CO2 + 2 Ammonia (R00005, EC 3.5.1.54). Catalysed by allophanate hydrolase: atzF (NLX84_06980).
  L-Arginine <=> Agmatine. L-Arginine <=> Agmatine + CO2 (R00566, EC 4.1.1.19). Catalysed by arginine decarboxylase: speA (NLX84_20730).
  Agmatine <=> Putrescine. Agmatine + H2O <=> Putrescine + Urea (R01157, EC 3.5.3.11). Catalysed by agmatinase: speB (NLX84_20725).
  Agmatine <=> N-Carbamoylputrescine. Agmatine + H2O <=> N-Carbamoylputrescine + Ammonia (R01416, EC 3.5.3.12). Catalysed by agmatine deiminase: NLX84_12565.
  Prephenate <=> 3-(4-Hydroxyphenyl)pyruvate. Prephenate + NAD+ <=> 3-(4-Hydroxyphenyl)pyruvate + CO2 + NADH + H+ (R01728, EC 1.3.1.12). Catalysed by chorismate mutase / prephenate dehydrogenase: tyrA.
  Isocitrate <=> Oxalosuccinate. Isocitrate + NADP+ <=> Oxalosuccinate + NADPH + H+ (R01899, EC 1.1.1.42). Catalysed by isocitrate dehydrogenase: icd (NLX84_10360).
  Oxalosuccinate <=> 2-Oxoglutarate. Oxalosuccinate <=> 2-Oxoglutarate + CO2 (R00268, EC 1.1.1.42). Catalysed by isocitrate dehydrogenase: icd.
  (S)-Malate <=> Oxaloacetate. (S)-Malate + Quinone <=> Oxaloacetate + Hydroquinone (R00361, EC 1.1.5.4). Catalysed by malate dehydrogenase (quinone): NLX84_07585.
  (S)-Malate <=> Fumarate. (S)-Malate <=> Fumarate + H2O (R01082, EC 4.2.1.2). Catalysed by fumarate hydratase, class I: fumA (NLX84_20950).
  D-Glucose 1-phosphate <=> alpha-D-Glucose 6-phosphate (R00959, EC 5.4.2.2). Catalysed by phosphoglucomutase: pgm (NLX84_05990).
  alpha-D-Glucose 6-phosphate <=> beta-D-Glucose 6-phosphate (R02739, EC 5.1.3.15, 5.3.1.9). Catalysed by glucose-6-phosphate 1-epimerase: NLX84_13825; glucose-6-phosphate isomerase: pgi (NLX84_22755).
  beta-D-Glucose 6-phosphate <=> D-Glucono-1,5-lactone 6-phosphate. beta-D-Glucose 6-phosphate + NADP+ <=> D-Glucono-1,5-lactone 6-phosphate + NADPH + H+ (R02736, EC 1.1.1.363, 1.1.1.49). Catalysed by glucose-6-phosphate 1-dehydrogenase: zwf (NLX84_14005).
  D-Glucono-1,5-lactone 6-phosphate <=> 6-Phospho-D-gluconate. D-Glucono-1,5-lactone 6-phosphate + H2O <=> 6-Phospho-D-gluconate (R02035, EC 3.1.1.31). Catalysed by 6-phosphogluconolactonase: pgl (NLX84_06380), NLX84_17575, NLX84_22205.
  6-Phospho-D-gluconate <=> D-Ribulose 5-phosphate. 6-Phospho-D-gluconate + NADP+ <=> D-Ribulose 5-phosphate + CO2 + NADPH + H+ (R01528, EC 1.1.1.44). Catalysed by 6-phosphogluconate dehydrogenase: gndA (NLX84_07990).
  6-Phospho-D-gluconate <=> D-Ribulose 5-phosphate. 6-Phospho-D-gluconate + NAD+ <=> D-Ribulose 5-phosphate + CO2 + NADH + H+ (R10221, EC 1.1.1.343). Catalysed by 6-phosphogluconate dehydrogenase: gndA.
  beta-D-Glucose 6-phosphate <=> D-Glucono-1,5-lactone 6-phosphate. beta-D-Glucose 6-phosphate + NAD+ <=> D-Glucono-1,5-lactone 6-phosphate + NADH + H+ (R10907, EC 1.1.1.363). Catalysed by glucose-6-phosphate 1-dehydrogenase: zwf.
  alpha-D-Glucose 6-phosphate <=> beta-D-Fructose 6-phosphate (R02740, EC 5.3.1.9). Catalysed by glucose-6-phosphate isomerase: pgi.
  alpha-D-Glucose 6-phosphate <=> D-Fructose 6-phosphate (R13199, EC 5.3.1.9). Catalysed by glucose-6-phosphate isomerase: pgi.
  D-Glucose 1-phosphate <=> D-Glucose 6-phosphate (R08639, EC 5.4.2.2). Catalysed by phosphoglucomutase: pgm.
  D-Glucose 6-phosphate <=> D-Glucose. ATP + D-Glucose <=> ADP + D-Glucose 6-phosphate (R00299, EC 2.7.1.2). Catalysed by glucokinase: glk (NLX84_17715).
  D-Glucono-1,5-lactone <=> D-Gluconic acid. D-Glucono-1,5-lactone + H2O <=> D-Gluconic acid (R01519, EC 3.1.1.17). Catalysed by gluconolactonase: NLX84_20495.
  D-Gluconic acid <=> 6-Phospho-D-gluconate. ATP + D-Gluconic acid <=> ADP + 6-Phospho-D-gluconate (R01737, EC 2.7.1.12). Catalysed by gluconokinase: gntK (NLX84_22830), gntK (NLX84_23605).
  D-Glucose <=> D-Glucono-1,5-lactone. D-Glucose + Ubiquinone <=> D-Glucono-1,5-lactone + Ubiquinol (R06620, EC 1.1.5.2). Catalysed by quinoprotein glucose dehydrogenase: NLX84_04510, NLX84_15645.
  D-Glucose 6-phosphate <=> D-Fructose 6-phosphate (R00771, EC 5.3.1.9). Catalysed by glucose-6-phosphate isomerase: pgi.
  1D-myo-Inositol 3-phosphate <=> myo-Inositol. 1D-myo-Inositol 3-phosphate + H2O <=> myo-Inositol + Orthophosphate (R01187, EC 3.1.3.25). Catalysed by myo-inositol-1(or 4)-monophosphatase: NLX84_12695, suhB (NLX84_18735).
  myo-Inositol <=> 2,4,6/3,5-Pentahydroxycyclohexanone. myo-Inositol + NAD+ <=> 2,4,6/3,5-Pentahydroxycyclohexanone + NADH + H+ (R01183, EC 1.1.1.18). Catalysed by myo-inositol 2-dehydrogenase / D-chiro-inositol 1-dehydrogenase: NLX84_23645.
  Starch <=> D-Glucose 1-phosphate. Starch + Orthophosphate <=> Amylose + D-Glucose 1-phosphate (R02111, EC 2.4.1.1). Catalysed by glycogen phosphorylase: malP (NLX84_23540); 4-alpha-glucanotransferase: malQ (NLX84_23535).
  Starch <=> Maltose + Dextrin. Starch <=> Dextrin + Maltose (R02112, EC 3.2.1.1). Catalysed by alpha-amylase: NLX84_00080, amyA (NLX84_06865).
  Maltodextrin <=> Maltose. Maltodextrin + H2O <=> Maltose (R11262, EC 3.2.1.1). Catalysed by alpha-amylase: NLX84_00080, amyA.
  L-Homoserine <=> O-Succinyl-L-homoserine. Succinyl-CoA + L-Homoserine <=> CoA + O-Succinyl-L-homoserine (R01777, EC 2.3.1.46). Catalysed by homoserine O-succinyltransferase/O-acetyltransferase: metA (NLX84_22865).
  O-Succinyl-L-homoserine <=> Succinate + L-Cystathionine. O-Succinyl-L-homoserine + L-Cysteine <=> L-Cystathionine + Succinate (R03260, EC 2.5.1.48). Catalysed by cystathionine gamma-synthase: metB (NLX84_24255).
  Succinate <=> Succinyl-CoA. ATP + Succinate + CoA <=> ADP + Orthophosphate + Succinyl-CoA (R00405, EC 6.2.1.5). Catalysed by succinyl-CoA synthetase alpha subunit: sucD (NLX84_06135); succinyl-CoA synthetase beta subunit: sucC (NLX84_06130).
  Succinate <=> Fumarate. Quinone + Succinate <=> Hydroquinone + Fumarate (R02164, EC 1.3.5.1). Catalysed by succinate dehydrogenase flavoprotein subunit: sdhA (NLX84_06110); succinate dehydrogenase iron-sulfur subunit: NLX84_06115; succinate dehydrogenase cytochrome b subunit: sdhC (NLX84_06100); succinate dehydrogenase membrane anchor subunit: sdhD (NLX84_06105); succinate dehydrogenase flavoprotein subunit: frdA (NLX84_01580); succinate dehydrogenase iron-sulfur subunit: NLX84_01575; succinate dehydrogenase subunit C: frdC (NLX84_01570); succinate dehydrogenase subunit D: frdD (NLX84_01565).
  L-Threonine <=> Glycine. L-Threonine <=> Glycine + Acetaldehyde (R00751, EC 4.1.2.48). Catalysed by threonine aldolase: ltaE (NLX84_08345).
  L-Threonine <=> 2-Oxobutanoate. L-Threonine <=> 2-Oxobutanoate + Ammonia (R00996, EC 4.3.1.19). Catalysed by threonine dehydratase: NLX84_00035, ilvA.
  Fe-coproporphyrin III <=> Coproporphyrin III. Fe-coproporphyrin III + 2 H+ <=> Coproporphyrin III + Fe2+ (R11329, EC 4.99.1.9). Catalysed by protoporphyrin/coproporphyrin ferrochelatase: hemH.
  Aminofructose 6-phosphate <=> Iminoerythrose 4-phosphate. Aminofructose 6-phosphate + D-Ribose 5-phosphate <=> Iminoerythrose 4-phosphate + Sedoheptulose 7-phosphate (R06590, EC 2.2.1.1). Catalysed by transketolase: NLX84_13395, NLX84_13400, NLX84_17185, NLX84_17190, tkt.
  AMP <=> ADP. ATP + AMP <=> 2 ADP (R00127, EC 2.7.4.3). Catalysed by adenylate kinase: adk (NLX84_05335).
  IMP <=> 1-(5'-Phosphoribosyl)-5-formamido-4-imidazolecarboxamide. IMP + H2O <=> 1-(5'-Phosphoribosyl)-5-formamido-4-imidazolecarboxamide (R01127, EC 3.5.4.10). Catalysed by phosphoribosylaminoimidazolecarboxamide formyltransferase / IMP cyclohydrolase: purH (NLX84_01260).
  IMP <=> Xanthosine 5'-phosphate. IMP + NAD+ + H2O <=> Xanthosine 5'-phosphate + NADH + H+ (R01130, EC 1.1.1.205). Catalysed by IMP dehydrogenase: guaB (NLX84_18590).
  Xanthosine 5'-phosphate <=> Xanthine. Xanthosine 5'-phosphate + Diphosphate <=> Xanthine + 5-Phospho-alpha-D-ribose 1-diphosphate (R02142, EC 2.4.2.22, 2.4.2.8). Catalysed by hypoxanthine phosphoribosyltransferase: hpt (NLX84_20855); xanthine phosphoribosyltransferase: gpt (NLX84_04295).
  Xanthosine 5'-phosphate <=> Xanthosine. Xanthosine 5'-phosphate + H2O <=> Xanthosine + Orthophosphate (R02719, EC 3.1.3.5). Catalysed by 5'-nucleotidase: NLX84_02390; 5'-nucleotidase: NLX84_05920; 5'/3'-nucleotidase: surE (NLX84_03785); 5'-nucleotidase / UDP-sugar diphosphatase: ushA (NLX84_05375).
  Xanthosine <=> Xanthine. Xanthosine + Orthophosphate <=> Xanthine + alpha-D-Ribose 1-phosphate (R02297, EC 2.4.2.1). Catalysed by purine-nucleoside phosphorylase: xapA (NLX84_21630); purine-nucleoside phosphorylase: deoD (NLX84_03005); purine/pyrimidine-nucleoside phosphorylase: ppnP (NLX84_04840).
  L-Asparagine <=> L-Aspartate. ATP + L-Aspartate + Ammonia <=> AMP + Diphosphate + L-Asparagine (R00483, EC 6.3.1.1). Catalysed by aspartate--ammonia ligase: asnA (NLX84_24810).
  L-Asparagine <=> L-Aspartate. L-Asparagine + H2O <=> L-Aspartate + Ammonia (R00485, EC 3.5.1.1). Catalysed by L-asparaginase: ansB (NLX84_08495), ansA (NLX84_13795); L-asparaginase / beta-aspartyl-peptidase: NLX84_07680.
  Sulfate <=> Adenylyl sulfate. ATP + Sulfate <=> Diphosphate + Adenylyl sulfate (R00529, EC 2.7.7.4). Catalysed by sulfate adenylyltransferase subunit 1: cysN (NLX84_03735); sulfate adenylyltransferase subunit 2: cysD (NLX84_03730).
  L-Asparagine <=> L-Aspartate. ATP + L-Aspartate + L-Glutamine + H2O <=> AMP + Diphosphate + L-Asparagine + L-Glutamate (R00578, EC 6.3.5.4). Catalysed by asparagine synthase (glutamine-hydrolysing): asnB (NLX84_05910).
  N-Acetylornithine <=> L-Ornithine. N-Acetylornithine + H2O <=> Acetate + L-Ornithine (R00669, EC 3.5.1.16). Catalysed by acetylornithine deacetylase: argE (NLX84_24235).
  Ethanol <=> Acetaldehyde. Ethanol + NADP+ <=> Acetaldehyde + NADPH + H+ (R00746, EC 1.1.1.2). Catalysed by alcohol dehydrogenase (NADP+): NLX84_22580.
  Ethanol <=> Acetaldehyde. Ethanol + NAD+ <=> Acetaldehyde + NADH + H+ (R00754, EC 1.1.1.1). Catalysed by S-(hydroxymethyl)glutathione dehydrogenase / alcohol dehydrogenase: NLX84_07720; acetaldehyde dehydrogenase / alcohol dehydrogenase: adhE (NLX84_13680); alcohol dehydrogenase, propanol-preferring: adhP (NLX84_12155).
  5-Phosphoribosylamine <=> 5-Phospho-alpha-D-ribose 1-diphosphate. 5-Phosphoribosylamine + Diphosphate + L-Glutamate <=> L-Glutamine + 5-Phospho-alpha-D-ribose 1-diphosphate + H2O (R01072, EC 2.4.2.14). Catalysed by amidophosphoribosyltransferase: purF (NLX84_17265).
  L-Leucine <=> 4-Methyl-2-oxopentanoate. L-Leucine + 2-Oxoglutarate <=> 4-Methyl-2-oxopentanoate + L-Glutamate (R01090, EC 2.6.1.42). Catalysed by branched-chain amino acid aminotransferase: NLX84_24090.
  Butanoyl-CoA <=> Crotonoyl-CoA. Butanoyl-CoA + NAD+ <=> Crotonoyl-CoA + NADH + H+ (R01171, EC 1.3.1.44). Catalysed by enoyl-[acyl-carrier protein] reductase / trans-2-enoyl-CoA reductase (NAD+): NLX84_09910.
  Phenyllactate <=> Phenylpyruvate. Phenyllactate + NAD+ <=> Phenylpyruvate + NADH + H+ (R01370, EC 1.1.1.237). Catalysed by hydroxycarboxylate dehydrogenase B: NLX84_10280.
  Phenyllactate <=> Phenylpyruvate. Phenyllactate + NADP+ <=> Phenylpyruvate + NADPH + H+ (R01371, EC 1.1.1.237). Catalysed by hydroxycarboxylate dehydrogenase B: NLX84_10280.
  alpha-D-Glucose <=> beta-D-Glucose (R01602, EC 5.1.3.3). Catalysed by aldose 1-epimerase: galM (NLX84_06290).
  beta-D-Glucose <=> beta-D-Glucose 6-phosphate. ATP + beta-D-Glucose <=> ADP + beta-D-Glucose 6-phosphate (R01600, EC 2.7.1.2). Catalysed by glucokinase: glk.
  Apo-[acyl-carrier protein] <=> Acyl-carrier protein. CoA + Apo-[acyl-carrier protein] <=> Adenosine 3',5'-bisphosphate + Acyl-carrier protein (R01625, EC 2.7.8.7). Catalysed by holo-[acyl-carrier protein] synthase: acpS (NLX84_18885); enterobactin synthetase component D / holo-[acyl-carrier protein] synthase: NLX84_16095.
  alpha-D-Glucose <=> alpha-D-Glucose 6-phosphate. ATP + alpha-D-Glucose <=> ADP + alpha-D-Glucose 6-phosphate (R01786, EC 2.7.1.2). Catalysed by glucokinase: glk.
  (S)-3-Hydroxybutanoyl-CoA <=> Acetoacetyl-CoA. (S)-3-Hydroxybutanoyl-CoA + NAD+ <=> Acetoacetyl-CoA + NADH + H+ (R01975, EC 1.1.1.35). Catalysed by 3-hydroxyacyl-CoA dehydrogenase / enoyl-CoA hydratase / 3-hydroxybutyryl-CoA epimerase / enoyl-CoA isomerase: fadB (NLX84_01030).
  N-Acetylornithine <=> N-Acetyl-L-glutamate 5-semialdehyde. N-Acetylornithine + 2-Oxoglutarate <=> N-Acetyl-L-glutamate 5-semialdehyde + L-Glutamate (R02283, EC 2.6.1.11). Catalysed by acetylornithine/N-succinyldiaminopimelate aminotransferase: NLX84_23270.
  Prunasin <=> Mandelonitrile. Prunasin + H2O <=> Mandelonitrile + D-Glucose (R02558, EC 3.2.1.21). Catalysed by beta-glucosidase: bglX.
  Prunasin <=> Amygdalin. Prunasin + D-Glucose <=> Amygdalin + H2O (R02985, EC 3.2.1.21). Catalysed by beta-glucosidase: bglX.
  (S)-3-Hydroxybutanoyl-CoA <=> Crotonoyl-CoA. (S)-3-Hydroxybutanoyl-CoA <=> Crotonoyl-CoA + H2O (R03026, EC 4.2.1.17). Catalysed by enoyl-CoA hydratase: NLX84_15545; 3-hydroxyacyl-CoA dehydrogenase / enoyl-CoA hydratase / 3-hydroxybutyryl-CoA epimerase / enoyl-CoA isomerase: fadB.
  (R)-3-(4-Hydroxyphenyl)lactate <=> 3-(4-Hydroxyphenyl)pyruvate. (R)-3-(4-Hydroxyphenyl)lactate + NAD+ <=> 3-(4-Hydroxyphenyl)pyruvate + NADH + H+ (R03337, EC 1.1.1.237). Catalysed by hydroxycarboxylate dehydrogenase B: NLX84_10280.
  (R)-3-(4-Hydroxyphenyl)lactate <=> 3-(4-Hydroxyphenyl)pyruvate. (R)-3-(4-Hydroxyphenyl)lactate + NADP+ <=> 3-(4-Hydroxyphenyl)pyruvate + NADPH + H+ (R03339, EC 1.1.1.237). Catalysed by hydroxycarboxylate dehydrogenase B: NLX84_10280.
  5-Phosphoribosylamine <=> 5'-Phosphoribosylglycinamide. ATP + 5-Phosphoribosylamine + Glycine <=> ADP + Orthophosphate + 5'-Phosphoribosylglycinamide (R04144, EC 6.3.4.13). Catalysed by phosphoribosylamine---glycine ligase: purD (NLX84_01255).
  5'-Phosphoribosylglycinamide <=> 5'-Phosphoribosyl-N-formylglycinamide. 10-Formyltetrahydrofolate + 5'-Phosphoribosylglycinamide <=> Tetrahydrofolate + 5'-Phosphoribosyl-N-formylglycinamide (R04325, EC 2.1.2.2). Catalysed by phosphoribosylglycinamide formyltransferase 1: purN (NLX84_18295).
  5'-Phosphoribosyl-N-formylglycinamide <=> 2-(Formamido)-N1-(5'-phosphoribosyl)acetamidine. ATP + 5'-Phosphoribosyl-N-formylglycinamide + L-Glutamine + H2O <=> ADP + Orthophosphate + 2-(Formamido)-N1-(5'-phosphoribosyl)acetamidine + L-Glutamate (R04463, EC 6.3.5.3). Catalysed by phosphoribosylformylglycinamidine synthase: purL (NLX84_18840).
  2-(Formamido)-N1-(5'-phosphoribosyl)acetamidine <=> Aminoimidazole ribotide. ATP + 2-(Formamido)-N1-(5'-phosphoribosyl)acetamidine <=> ADP + Orthophosphate + Aminoimidazole ribotide (R04208, EC 6.3.3.1). Catalysed by phosphoribosylformylglycinamidine cyclo-ligase: purM (NLX84_18290).
  Aminoimidazole ribotide <=> 5-Carboxyamino-1-(5-phospho-D-ribosyl)imidazole. ATP + Aminoimidazole ribotide + HCO3- <=> ADP + Orthophosphate + 5-Carboxyamino-1-(5-phospho-D-ribosyl)imidazole (R07404, EC 6.3.4.18). Catalysed by 5-(carboxyamino)imidazole ribonucleotide synthase: purK (NLX84_05560).
  5-Carboxyamino-1-(5-phospho-D-ribosyl)imidazole <=> 1-(5-Phospho-D-ribosyl)-5-amino-4-imidazolecarboxylate (R07405, EC 5.4.99.18). Catalysed by 5-(carboxyamino)imidazole ribonucleotide mutase: purE (NLX84_05565).
  1-(5-Phospho-D-ribosyl)-5-amino-4-imidazolecarboxylate <=> 1-(5'-Phosphoribosyl)-5-amino-4-(N-succinocarboxamide)-imidazole. ATP + 1-(5-Phospho-D-ribosyl)-5-amino-4-imidazolecarboxylate + L-Aspartate <=> ADP + Orthophosphate + 1-(5'-Phosphoribosyl)-5-amino-4-(N-succinocarboxamide)-imidazole (R04591, EC 6.3.2.6). Catalysed by phosphoribosylaminoimidazole-succinocarboxamide synthase: NLX84_18185.
  1-(5'-Phosphoribosyl)-5-amino-4-imidazolecarboxamide <=> 1-(5'-Phosphoribosyl)-5-formamido-4-imidazolecarboxamide. 10-Formyltetrahydrofolate + 1-(5'-Phosphoribosyl)-5-amino-4-imidazolecarboxamide <=> Tetrahydrofolate + 1-(5'-Phosphoribosyl)-5-formamido-4-imidazolecarboxamide (R04560, EC 2.1.2.3). Catalysed by phosphoribosylaminoimidazolecarboxamide formyltransferase / IMP cyclohydrolase: purH.
  5'-Phosphoribosylglycinamide <=> 5'-Phosphoribosyl-N-formylglycinamide. Formate + ATP + 5'-Phosphoribosylglycinamide <=> ADP + Orthophosphate + 5'-Phosphoribosyl-N-formylglycinamide (R06974, EC 6.3.1.21). Catalysed by phosphoribosylglycinamide formyltransferase 2: purT (NLX84_14215).
  (2S,3S)-3-Hydroxy-2-methylbutanoyl-CoA <=> 2-Methylacetoacetyl-CoA. (2S,3S)-3-Hydroxy-2-methylbutanoyl-CoA + NAD+ <=> 2-Methylacetoacetyl-CoA + NADH + H+ (R04203, EC 1.1.1.35). Catalysed by 3-hydroxyacyl-CoA dehydrogenase / enoyl-CoA hydratase / 3-hydroxybutyryl-CoA epimerase / enoyl-CoA isomerase: fadB.
  (2S,3S)-3-Hydroxy-2-methylbutanoyl-CoA <=> 2-Methylbut-2-enoyl-CoA. (2S,3S)-3-Hydroxy-2-methylbutanoyl-CoA <=> 2-Methylbut-2-enoyl-CoA + H2O (R04204, EC 4.2.1.17). Catalysed by enoyl-CoA hydratase: NLX84_15545; 3-hydroxyacyl-CoA dehydrogenase / enoyl-CoA hydratase / 3-hydroxybutyryl-CoA epimerase / enoyl-CoA isomerase: fadB.
  2-Octaprenyl-6-methoxy-1,4-benzoquinone <=> 2-Octaprenyl-3-methyl-6-methoxy-1,4-benzoquinone. 2-Octaprenyl-6-methoxy-1,4-benzoquinone + S-Adenosyl-L-methionine <=> 2-Octaprenyl-3-methyl-6-methoxy-1,4-benzoquinone + S-Adenosyl-L-homocysteine (R04990). Catalysed by demethylmenaquinone methyltransferase / 2-methoxy-6-polyprenyl-1,4-benzoquinol methylase: ubiE.
  2-Octaprenyl-3-methyl-5-hydroxy-6-methoxy-1,4-benzoquinone <=> Ubiquinone-8. 2-Octaprenyl-3-methyl-5-hydroxy-6-methoxy-1,4-benzoquinone + S-Adenosyl-L-methionine <=> Ubiquinone-8 + S-Adenosyl-L-homocysteine (R05614, EC 2.1.1.64). Catalysed by 2-polyprenyl-6-hydroxyphenyl methylase / 3-demethylubiquinone-9 3-methyltransferase: ubiG.
  Ethanol <=> Acetaldehyde. Ethanol + Ubiquinone <=> Acetaldehyde + Ubiquinol (R09479, EC 1.1.5.5). Catalysed by alcohol dehydrogenase (quinone), cytochrome c subunit: NLX84_10900.
  Links Sinigrin and Sinigrin-6-phosphate. Sinigrin + Protein N(pi)-phospho-L-histidine <=> Sinigrin-6-phosphate + Protein histidine (R13791, EC 2.7.1.-). Catalysed by beta-glucoside PTS system EIICBA component: bglF (NLX84_00370).
  UDP-glucose <=> D-Glucose 1-phosphate. UTP + D-Glucose 1-phosphate <=> Diphosphate + UDP-glucose (R00289, EC 2.7.7.9). Catalysed by UTP--glucose-1-phosphate uridylyltransferase: galU (NLX84_07840), galU (NLX84_13705).
  D-Fructose <=> D-Fructose 6-phosphate. ATP + D-Fructose <=> ADP + D-Fructose 6-phosphate (R00760, EC 2.7.1.4). Catalysed by fructokinase: mak (NLX84_04850), NLX84_21530.
  Sucrose <=> D-Fructose. Sucrose + H2O <=> D-Fructose + D-Glucose (R00801, EC 3.2.1.20, 3.2.1.26). Catalysed by alpha-glucosidase: malZ (NLX84_04915), NLX84_18600; beta-fructofuranosidase: NLX84_10595, NLX84_21545.
  UDP-glucose <=> alpha,alpha'-Trehalose 6-phosphate. UDP-glucose + alpha-D-Glucose 6-phosphate <=> UDP + alpha,alpha'-Trehalose 6-phosphate (R02737, EC 2.4.1.15). Catalysed by trehalose 6-phosphate synthase: NLX84_02535.
  Enzyme N6-(dihydrolipoyl)lysine + NAD+ <=> Enzyme N6-(lipoyl)lysine + NADH + H+ (R07618, EC 1.8.1.4). Catalysed by dihydrolipoyl dehydrogenase: lpdA, NLX84_24205.
  Sinigrin-6-phosphate + H2O <=> Allyl isothiocyanate + Sulfate + D-Glucose 6-phosphate (R13792, EC 3.2.1.86). Catalysed by 6-phospho-beta-glucosidase: ascB (NLX84_00375), NLX84_02445, NLX84_03840, NLX84_12645.

Other genes on the map
  glpE (NLX84_23550): thiosulfate sulfurtransferase GlpE [K02439; EC 2.8.1.1]
  plsX (NLX84_09385): phosphate acyltransferase PlsX [K03621; EC 2.3.1.274]
  NLX84_03220: TauD/TfdA family dioxygenase [K22874; EC 1.14.20.9, 1.14.20.10]
  NLX84_03215: isocyanide synthase family protein [K22952; EC 4.1.99.24]
  NLX84_02040: SCP2 domain-containing protein [K24843]

Modules complete in this genome
  Valine/isoleucine biosynthesis, pyruvate => valine / 2-oxobutanoate => isoleucine (M00019)
  Cysteine biosynthesis, serine => cysteine (M00021)
  Shikimate pathway, phosphoenolpyruvate + erythrose-4P => chorismate (M00022)
  Phenylalanine biosynthesis, chorismate => phenylpyruvate => phenylalanine (M00024)
  Riboflavin biosynthesis, plants and bacteria, GTP => riboflavin/FMN/FAD (M00125)
  C10-C20 isoprenoid biosynthesis, bacteria (M00364)
  Histidine biosynthesis, PRPP => histidine (M00026)
  Glyoxylate cycle (M00012)
  Ubiquinone biosynthesis, prokaryotes, chorismate (+ polyprenyl-PP) => ubiquinol (M00117)
  Pantothenate biosynthesis, valine/L-aspartate => pantothenate (M00119)
  Threonine biosynthesis, aspartate => homoserine => threonine (M00018)
  C5 isoprenoid biosynthesis, non-mevalonate pathway (M00096)
  Leucine biosynthesis, 2-oxoisovalerate => 2-oxoisocaproate (M00432)
  Prodigiosin biosynthesis, L-proline => prodigiosin (M00837)
  Ubiquinone biosynthesis, O2-independent, prokaryotes, chorismate (+ polyprenyl-PP) => ubiquinol (M00989)

Related pathways
  Glycolysis / Gluconeogenesis; Citrate cycle (TCA cycle); Pentose phosphate pathway; Ascorbate and aldarate metabolism; Ubiquinone and other terpenoid-quinone biosynthesis; Arginine biosynthesis; Purine metabolism; Alanine, aspartate and glutamate metabolism; Glycine, serine and threonine metabolism; Monobactam biosynthesis; Cysteine and methionine metabolism; Valine, leucine and isoleucine degradation; Valine, leucine and isoleucine biosynthesis; Lysine biosynthesis; Carbapenem biosynthesis; Prodigiosin biosynthesis; Histidine metabolism; Tryptophan metabolism; Phenylalanine, tyrosine and tryptophan biosynthesis; Novobiocin biosynthesis; Phosphonate and phosphinate metabolism; Cyanoamino acid metabolism; Starch and sucrose metabolism; Streptomycin biosynthesis; Polyketide sugar unit biosynthesis; Acarbose and validamycin biosynthesis; Glycerophospholipid metabolism; alpha-Linolenic acid metabolism; Glyoxylate and dicarboxylate metabolism; Butanoate metabolism; Riboflavin metabolism; Pantothenate and CoA biosynthesis; Porphyrin metabolism; Terpenoid backbone biosynthesis; Biosynthesis of various other secondary metabolites; Biosynthesis of various plant secondary metabolites; Biosynthesis of siderophore group nonribosomal peptides
